Pathway: Base excision repair - Nostoc sp. PCC 7107
KEGG pathway nos03410
Organism: Nostoc sp. PCC 7107 (Prokaryotes > Bacteria > Cyanobacteriota > Nostoc)
The steps and any description are KEGG's general ones. This genome's genes are matched to them by orthology.
Class: Genetic Information Processing > Replication and repair

[Genes]
Nos7107_3969: endonuclease III [K10773; EC 3.2.2.-, 4.2.99.18]
Nos7107_2054: 3-methyladenine DNA glycosylase [K03652; EC 3.2.2.21]
Nos7107_0914: DNA-(apurinic or apyrimidinic site) lyase [K10563; EC 3.2.2.23, 4.2.99.18]
Nos7107_4916: phage SPO1 DNA polymerase-related protein [K21929; EC 3.2.2.27]
Nos7107_0088: Exodeoxyribonuclease III [K01142; EC 3.1.11.2]
Nos7107_3646: DNA polymerase I [K02335; EC 2.7.7.7]
Nos7107_3619: putative exonuclease, RecJ [K07462; EC 3.1.-.-]
Nos7107_4206: exonuclease RecJ [K07462; EC 3.1.-.-]
Nos7107_2135: DNA ligase [K01972; EC 6.5.1.2]
